A KEGG organism pathway
Organism: Shigella flexneri 301 (serotype 2a) (Prokaryotes > Bacteria > Enterobacteria > Shigella)
Genes are placed on KEGG's reference pathway by orthology. The organism may not use every step.

## Reaction sequence 1
(1) L-Glutamine => Carbamoyl phosphate. 2 ATP + L-Glutamine + HCO3- + H2O <=> 2 ADP + Orthophosphate + L-Glutamate + Carbamoyl phosphate (R00575, EC 6.3.5.5). Catalysed by carbamoyl-phosphate synthase large subunit: carB (SF0030); carbamoyl-phosphate synthase small subunit: carA (SF0029).
(2) Carbamoyl phosphate => N-Carbamoyl-L-aspartate. Carbamoyl phosphate + L-Aspartate <=> Orthophosphate + N-Carbamoyl-L-aspartate (R01397, EC 2.1.3.2). Catalysed by aspartate carbamoyltransferase catalytic subunit: pyrB (SF4245); aspartate carbamoyltransferase regulatory subunit: pyrI (SF4246).
(3) N-Carbamoyl-L-aspartate <=> (S)-Dihydroorotate. (S)-Dihydroorotate + H2O <=> N-Carbamoyl-L-aspartate (R01993, EC 3.5.2.3). Catalysed by dihydroorotase: pyrC (SF1068).
(4) (S)-Dihydroorotate <=> Orotate. (S)-Dihydroorotate + Quinone <=> Orotate + Hydroquinone (R01868, EC 1.3.5.2). Catalysed by dihydroorotate dehydrogenase: pyrD (SF0946).
(5) Orotate + 5-Phospho-alpha-D-ribose 1-diphosphate <=> Orotidine 5'-phosphate. Orotidine 5'-phosphate + Diphosphate <=> Orotate + 5-Phospho-alpha-D-ribose 1-diphosphate (R01870, EC 2.4.2.10). Catalysed by orotate phosphoribosyltransferase: pyrE (SF3681).
(6) Orotidine 5'-phosphate => UMP. Orotidine 5'-phosphate <=> UMP + CO2 (R00965, EC 4.1.1.23). Catalysed by orotidine-5'-phosphate decarboxylase: pyrF (SF1285).

## Reaction sequence 2
(1) UDP => dUDP. dUDP + Thioredoxin disulfide + H2O <=> Thioredoxin + UDP (R02018, EC 1.17.4.1). Catalysed by ribonucleoside-diphosphate reductase alpha chain: nrdA (SF2316), nrdE (SF2703); ribonucleoside-diphosphate reductase beta chain: nrdB (SF2317), nrdF (SF2704).
(2) dUDP <=> dUTP. ATP + dUDP <=> ADP + dUTP (R02331, EC 2.7.4.6). Catalysed by nucleoside-diphosphate kinase: ndk (SF2564).
(3) dUTP => dUMP. dUTP + H2O <=> dUMP + Diphosphate (R02100, EC 3.6.1.23). Catalysed by dUTP diphosphatase: dut (SF3679).
(4) dUMP => dTMP. dUMP + 5,10-Methylenetetrahydrofolate <=> Dihydrofolate + dTMP (R02101, EC 2.1.1.45). Catalysed by thymidylate synthase: thyA (SF2837).
(5) dTMP => dTDP. ATP + dTMP <=> ADP + dTDP (R02094, EC 2.7.4.9). Catalysed by dTMP kinase: tmk (SF1102).
(6) dTDP <=> dTTP. ATP + dTDP <=> ADP + dTTP (R02093, EC 2.7.4.6). Catalysed by nucleoside-diphosphate kinase: ndk.

## Reaction sequence 3
(1) UMP <=> UDP. ATP + UMP <=> ADP + UDP (R00158, EC 2.7.4.22). Catalysed by uridylate kinase: pyrH (SF0161).
(2) UDP <=> UTP. ATP + UDP <=> ADP + UTP (R00156, EC 2.7.4.6). Catalysed by nucleoside-diphosphate kinase: ndk.
(3) UTP => CTP. ATP + UTP + Ammonia <=> ADP + Orthophosphate + CTP (R00571, EC 6.3.4.2). Catalysed by CTP synthase: pyrG (SF2795). Alternatively: ATP + UTP + L-Glutamine + H2O <=> ADP + Orthophosphate + CTP + L-Glutamate (R00573, EC 6.3.4.2). Catalysed by CTP synthase: pyrG.
(4) CTP <=> CDP. ATP + CDP <=> ADP + CTP (R00570, EC 2.7.4.6). Catalysed by nucleoside-diphosphate kinase: ndk.

## Reaction sequence 4
(1) Uracil => (Z)-3-Ureidoacrylate peracid. Uracil + Reduced FMN + Oxygen <=> (Z)-3-Ureidoacrylate peracid + FMN (R09936, EC 1.14.99.46). Catalysed by pyrimidine oxygenase: SF1015; flavin reductase: SF1010.
(2) (Z)-3-Ureidoacrylate peracid => (Z)-3-Peroxyaminoacrylate. (Z)-3-Ureidoacrylate peracid + H2O <=> (Z)-3-Peroxyaminoacrylate + Carbamate (R09947, EC 3.5.1.110). Catalysed by ureidoacrylate peracid hydrolase: SF1014.
(3) (Z)-3-Peroxyaminoacrylate <=> Aminoacrylate (R09982). Catalysed by aminoacrylate peracid reductase: SF1013.
(4) Aminoacrylate => 3-Oxopropanoate. Aminoacrylate + H2O <=> 3-Oxopropanoate + Ammonia (R09983, EC 3.5.1.-). Catalysed by aminoacrylate hydrolase: SF1012.
(5) 3-Oxopropanoate => 3-Hydroxypropanoate. 3-Hydroxypropanoate + NADP+ <=> 3-Oxopropanoate + NADPH + H+ (R09289, EC 1.1.1.-). Catalysed by 3-hydroxypropanoate dehydrogenase: SF1011; 3-hydroxy acid dehydrogenase / malonic semialdehyde reductase: ydfG (SF1556).

## Reaction sequence 5
(1) ADP => dADP. dADP + Thioredoxin disulfide + H2O <=> Thioredoxin + ADP (R02017, EC 1.17.4.1). Catalysed by ribonucleoside-diphosphate reductase alpha chain: nrdA, nrdE; ribonucleoside-diphosphate reductase beta chain: nrdB, nrdF.
(2) dADP => dATP. ATP + dADP <=> ADP + dATP (R01137, EC 2.7.4.6). Catalysed by nucleoside-diphosphate kinase: ndk.
(3) New starting compound: GDP => dGDP. dGDP + Thioredoxin disulfide + H2O <=> GDP + Thioredoxin (R02019, EC 1.17.4.1). Catalysed by ribonucleoside-diphosphate reductase alpha chain: nrdA, nrdE; ribonucleoside-diphosphate reductase beta chain: nrdB, nrdF.
(4) dGDP => dGTP. ATP + dGDP <=> ADP + dGTP (R01857, EC 2.7.4.6). Catalysed by nucleoside-diphosphate kinase: ndk.
(5) New starting compound: CDP => dCDP. dCDP + Thioredoxin disulfide + H2O <=> Thioredoxin + CDP (R02024, EC 1.17.4.1). Catalysed by ribonucleoside-diphosphate reductase alpha chain: nrdA, nrdE; ribonucleoside-diphosphate reductase beta chain: nrdB, nrdF.
(6) dCDP <=> dCTP. ATP + dCDP <=> ADP + dCTP (R02326, EC 2.7.4.6). Catalysed by nucleoside-diphosphate kinase: ndk.
(7) New starting compound: UDP => dUDP. Reaction R02018 (nrdA, nrdE, nrdB, nrdF), as in step 1 of reaction sequence 2.
(8) dUDP <=> dUTP. Reaction R02331 (ndk), as in step 2 of reaction sequence 2.

## Further reactions
* Uracil <=> 5,6-Dihydrouracil. 5,6-Dihydrouracil + NAD+ <=> Uracil + NADH + H+ (R00977, EC 1.3.1.1). Catalysed by dihydropyrimidine dehydrogenase (NAD+) subunit PreT: SF2231.
* Thymine <=> (R)-5,6-Dihydrothymine. (R)-5,6-Dihydrothymine + NAD+ <=> Thymine + NADH + H+ (R11026, EC 1.3.1.1). Catalysed by dihydropyrimidine dehydrogenase (NAD+) subunit PreT: SF2231.
* Uracil => UMP. UMP + Diphosphate <=> Uracil + 5-Phospho-alpha-D-ribose 1-diphosphate (R00966, EC 2.4.2.9). Catalysed by uracil phosphoribosyltransferase: upp (SF2542).
* UMP => Uridine. UMP + H2O <=> Uridine + Orthophosphate (R00963, EC 3.1.3.5, 3.1.3.-). Catalysed by 5'/3'-nucleotidase: surE (SF2767); pyrimidine 5'-nucleotidase: yjjG (SF4405); 5'-nucleotidase / UDP-sugar diphosphatase: ushA (CP0185), ushA (SF0425).
* Uridine => UMP. ATP + Uridine <=> ADP + UMP (R00964, EC 2.7.1.48). Catalysed by uridine kinase: udk (SF2130).
* Uracil <=> Pseudouridine 5'-phosphate. Uracil + D-Ribose 5-phosphate <=> Pseudouridine 5'-phosphate + H2O (R01055, EC 4.2.1.70). Catalysed by pseudouridylate synthase: yeiN (SF2250).
* UMP => Uracil. UMP + H2O <=> Uracil + D-Ribose 5-phosphate (R12955, EC 3.2.2.10). Catalysed by pyrimidine/purine-5'-nucleotide nucleosidase: ygdH (SF2808).
* Uridine => UMP. UTP + Uridine <=> UDP + UMP (R00967). Catalysed by uridine kinase: udk.
* Uridine => UMP. GTP + Uridine <=> GDP + UMP (R00968, EC 2.7.1.48). Catalysed by uridine kinase: udk.
* Uridine => UMP. ITP + Uridine <=> IDP + UMP (R00970). Catalysed by uridine kinase: udk.
* Uridine => Uracil. Uridine + H2O <=> Uracil + D-Ribose (R01080, EC 3.2.2.8). Catalysed by pyrimidine-specific ribonucleoside hydrolase: rihA (SF0630); ribosylpyrimidine nucleosidase: rihB (SF2247); non-specific riboncleoside hydrolase: yaaF (SF0027).
* Uridine <=> Uracil. Uridine + Orthophosphate <=> Uracil + alpha-D-Ribose 1-phosphate (R01876, EC 2.4.2.2, 2.4.2.3). Catalysed by uridine phosphorylase: udp (SF3909); purine/pyrimidine-nucleoside phosphorylase: yaiE (SF0327).
* Uridine => UMP. dGTP + Uridine <=> dGDP + UMP (R01880). Catalysed by uridine kinase: udk.
* Uridine => UMP. dTTP + Uridine <=> dTDP + UMP (R02097). Catalysed by uridine kinase: udk.
* Uridine => UMP. dCTP + Uridine <=> dCDP + UMP (R02327). Catalysed by uridine kinase: udk.
* Uridine => UMP. dUTP + Uridine <=> dUDP + UMP (R02332). Catalysed by uridine kinase: udk.
* dUMP => dUDP. ATP + dUMP <=> ADP + dUDP (R02098, EC 2.7.4.9). Catalysed by dTMP kinase: tmk.
* dUMP => Deoxyuridine. dUMP + H2O <=> Deoxyuridine + Orthophosphate (R02102, EC 3.1.3.5, 3.1.3.89, 3.1.3.-). Catalysed by 5'/3'-nucleotidase: surE; 5'-deoxynucleotidase: SF2367; pyrimidine 5'-nucleotidase: yjjG; 5'-nucleotidase / UDP-sugar diphosphatase: ushA.
* Deoxyuridine => dUMP. ATP + Deoxyuridine <=> ADP + dUMP (R02099, EC 2.7.1.21). Catalysed by thymidine kinase: tdk (SF1238).
* Deoxyuridine <=> Uracil. Deoxyuridine + Orthophosphate <=> Uracil + 2-Deoxy-D-ribose 1-phosphate (R02484, EC 2.4.2.3, 2.4.2.4). Catalysed by uridine phosphorylase: udp; thymidine phosphorylase: deoA (SF4414).
* dTMP => Thymidine. dTMP + H2O <=> Thymidine + Orthophosphate (R01569, EC 3.1.3.5, 3.1.3.89, 3.1.3.-). Catalysed by 5'/3'-nucleotidase: surE; 5'-deoxynucleotidase: SF2367; pyrimidine 5'-nucleotidase: yjjG; 5'-nucleotidase / UDP-sugar diphosphatase: ushA.
* Thymidine => dTMP. ATP + Thymidine <=> ADP + dTMP (R01567, EC 2.7.1.21). Catalysed by thymidine kinase: tdk.
* dTMP => Thymine. dTMP + H2O <=> Thymine + 2-Deoxy-D-ribose 1-phosphate (R12956, EC 3.2.2.10). Catalysed by pyrimidine/purine-5'-nucleotide nucleosidase: ygdH.
* Thymidine <=> Thymine + 2-Deoxy-D-ribose 1-phosphate. Thymidine + Orthophosphate <=> Thymine + 2-Deoxy-D-ribose 1-phosphate (R01570, EC 2.4.2.2, 2.4.2.4). Catalysed by thymidine phosphorylase: deoA; purine/pyrimidine-nucleoside phosphorylase: yaiE.
* dTTP => dTMP. dTTP + H2O <=> dTMP + Diphosphate (R11323, EC 3.6.1.9, 3.6.1.-). Catalysed by nucleoside triphosphate diphosphatase: mazG (SF2796); nucleoside triphosphate pyrophosphatase: maf (SF3286).
* Ureidoacrylate => Aminoacrylate + Carbamate. Ureidoacrylate + H2O <=> Aminoacrylate + Carbamate (R09980, EC 3.5.1.110). Catalysed by ureidoacrylate peracid hydrolase: SF1014.
* UTP => UMP. UTP + H2O <=> UMP + Diphosphate (R00662, EC 3.6.1.9, 3.6.1.-). Catalysed by nucleoside triphosphate diphosphatase: mazG; nucleoside triphosphate pyrophosphatase: maf; UTP pyrophosphatase: ygjP (SF3125).
* UTP => dUTP. UTP + Formate <=> dUTP + CO2 + H2O (R11635, EC 1.1.98.6). Catalysed by ribonucleoside-triphosphate reductase (formate): nrdD (SF4252).
* CTP => CMP. CTP + H2O <=> CMP + Diphosphate (R00515, EC 3.6.1.65, 3.6.1.9, 3.6.1.-). Catalysed by nucleoside triphosphate diphosphatase: mazG; nucleoside triphosphate pyrophosphatase: maf; (d)CTP diphosphatase: SF1466.
* CMP => Cytosine. CMP + H2O <=> Cytosine + D-Ribose 5-phosphate (R00510, EC 3.2.2.10). Catalysed by pyrimidine/purine-5'-nucleotide nucleosidase: ygdH.
* Cytosine <=> Cytidine. Cytidine + Orthophosphate <=> Cytosine + alpha-D-Ribose 1-phosphate (R02296, EC 2.4.2.2). Catalysed by purine/pyrimidine-nucleoside phosphorylase: yaiE.
* Cytidine => CMP. ATP + Cytidine <=> ADP + CMP (R00513, EC 2.7.1.48). Catalysed by uridine kinase: udk.
* CMP => Cytidine. CMP + H2O <=> Cytidine + Orthophosphate (R00511, EC 3.1.3.5, 3.1.3.-). Catalysed by 5'/3'-nucleotidase: surE; pyrimidine 5'-nucleotidase: yjjG; 5'-nucleotidase / UDP-sugar diphosphatase: ushA.
* Cytidine => CMP. UTP + Cytidine <=> UDP + CMP (R00516). Catalysed by uridine kinase: udk.
* CMP <=> CDP. ATP + CMP <=> ADP + CDP (R00512, EC 2.7.4.25). Catalysed by CMP/dCMP kinase: cmk (SF0906).
* dCTP => dCMP. dCTP + H2O <=> dCMP + Diphosphate (R01668, EC 3.6.1.65). Catalysed by (d)CTP diphosphatase: SF1466.
* dCMP => Deoxycytidine. dCMP + H2O <=> Deoxycytidine + Orthophosphate (R01664, EC 3.1.3.5, 3.1.3.89, 3.1.3.-). Catalysed by 5'/3'-nucleotidase: surE; 5'-deoxynucleotidase: SF2367; pyrimidine 5'-nucleotidase: yjjG; 5'-nucleotidase / UDP-sugar diphosphatase: ushA.
* dCMP <=> dCDP. ATP + dCMP <=> ADP + dCDP (R01665, EC 2.7.4.25). Catalysed by CMP/dCMP kinase: cmk.
* 2'-Deoxy-5-hydroxymethylcytidine-5'-diphosphate => 2'-Deoxy-5-hydroxymethylcytidine-5'-triphosphate. 2'-Deoxy-5-hydroxymethylcytidine-5'-diphosphate + ATP <=> 2'-Deoxy-5-hydroxymethylcytidine-5'-triphosphate + ADP (R00139, EC 2.7.4.6). Catalysed by nucleoside-diphosphate kinase: ndk.
* Deoxycytidine => Deoxyuridine. Deoxycytidine + H2O <=> Deoxyuridine + Ammonia (R02485, EC 3.5.4.5). Catalysed by cytidine deaminase: cdd (SF2228).
* dCTP => dUTP. dCTP + H2O <=> dUTP + Ammonia (R02325, EC 3.5.4.13). Catalysed by dCTP deaminase: dcd (SF2129).
* Cytidine => CMP. GTP + Cytidine <=> GDP + CMP (R00517, EC 2.7.1.48). Catalysed by uridine kinase: udk.
* Cytidine => CMP. dATP + Cytidine <=> dADP + CMP (R01548). Catalysed by uridine kinase: udk.
* Cytidine => Uridine. Cytidine + H2O <=> Uridine + Ammonia (R01878, EC 3.5.4.5). Catalysed by cytidine deaminase: cdd.
* Cytidine => CMP. dGTP + Cytidine <=> dGDP + CMP (R02091). Catalysed by uridine kinase: udk.
* Cytidine => Cytosine. Cytidine + H2O <=> Cytosine + D-Ribose (R02137, EC 3.2.2.8). Catalysed by pyrimidine-specific ribonucleoside hydrolase: rihA; ribosylpyrimidine nucleosidase: rihB; non-specific riboncleoside hydrolase: yaaF.
* Cytidine => CMP. dCTP + Cytidine <=> dCDP + CMP (R02371). Catalysed by uridine kinase: udk.
* Cytidine => CMP. dUTP + Cytidine <=> dUDP + CMP (R02372). Catalysed by uridine kinase: udk.
* CTP => dCTP. CTP + Formate <=> dCTP + CO2 + H2O (R11636, EC 1.1.98.6). Catalysed by ribonucleoside-triphosphate reductase (formate): nrdD.
* Pseudouridine => Pseudouridine 5'-phosphate. ATP + Pseudouridine <=> ADP + Pseudouridine 5'-phosphate (R03315, EC 2.7.1.83). Catalysed by pseudouridine kinase: yeiC (SF2251).
* 2',3'-Cyclic UMP => 3'-UMP. 2',3'-Cyclic UMP + H2O <=> 3'-UMP (R03538, EC 3.1.4.16). Catalysed by 2',3'-cyclic-nucleotide 2'-phosphodiesterase / 3'-nucleotidase: cpdB (SF4273).
* 3'-UMP => Uridine. 3'-UMP + H2O <=> Uridine + Orthophosphate (R01877, EC 3.1.3.6). Catalysed by 2',3'-cyclic-nucleotide 2'-phosphodiesterase / 3'-nucleotidase: cpdB; 5'/3'-nucleotidase: surE.
* 2',3'-Cyclic CMP => 3'-CMP. 2',3'-Cyclic CMP + H2O <=> 3'-CMP (R03929, EC 3.1.4.16). Catalysed by 2',3'-cyclic-nucleotide 2'-phosphodiesterase / 3'-nucleotidase: cpdB.
* 3'-CMP => Cytidine. 3'-CMP + H2O <=> Cytidine + Orthophosphate (R02370, EC 3.1.3.6). Catalysed by 2',3'-cyclic-nucleotide 2'-phosphodiesterase / 3'-nucleotidase: cpdB; 5'/3'-nucleotidase: surE.

## Compounds on the reference map, across all species
UDP; DNA; RNA; CMP; CTP; L-Glutamine; UTP; Urea; beta-Alanine; UMP; Uracil; CDP; 5-Phospho-alpha-D-ribose 1-diphosphate; Carbamoyl phosphate; Thymine; Thymidine; 3-Oxopropanoate; dCMP; Orotate; Uridine; (S)-Dihydroorotate; dTDP; dTMP; dUMP; Cytosine; Malonate; 5,6-Dihydrouracil; N-Carbamoyl-L-aspartate; dCTP; dTTP; dUTP; Cytidine; Deoxyuridine; 2-Deoxy-D-ribose 1-phosphate; dCDP; Barbiturate; Deoxycytidine; 3',5'-Cyclic CMP; 3-Hydroxypropanoate; Orotidine 5'-phosphate; Pseudouridine 5'-phosphate; (R)-3-Amino-2-methylpropanoate; dUDP; 3'-UMP; Carbamate; Pseudouridine; Methylmalonate; 2',3'-Cyclic CMP; 2',3'-Cyclic UMP; 5-Methylcytosine; 3-Ureidopropionate; 5-Hydroxymethyldeoxycytidylate; 5-Methylbarbiturate; 3'-CMP; P1,P4-Bis(5'-uridyl) tetraphosphate; 2'-Deoxy-5-hydroxymethylcytidine-5'-diphosphate; 2'-Deoxy-5-hydroxymethylcytidine-5'-triphosphate; 3-Oxo-3-ureidopropanoate; (Z)-3-Ureidoacrylate peracid; (Z)-3-Peroxyaminoacrylate; Aminoacrylate; Ureidoacrylate; 3-Oxo-3-ureidoisobutyrate; (R)-5,6-Dihydrothymine; (R)-3-Ureidoisobutyrate; 3',5'-Cyclic UMP

The pathway described above: Pyrimidine metabolism - Shigella flexneri 301 (serotype 2a)
KEGG pathway sfl00240
Class: Metabolism > Nucleotide metabolism

## Modules complete in this genome
* De novo pyrimidine biosynthesis, glutamine (+ PRPP) => UMP (M00051)
* Pyrimidine ribonucleotide biosynthesis, UMP => UDP/UTP,CDP/CTP (M00052)
* Deoxyribonucleotide biosynthesis, ADP/GDP/CDP/UDP => dATP/dGTP/dCTP/dUTP (M00053)
* Pyrimidine deoxyribonucleotide biosynthesis, UDP => dTTP (M00938)
* Pyrimidine degradation, uracil => 3-hydroxypropanoate (M00939)

## Related pathways
* Pentose phosphate pathway; Arginine biosynthesis; Alanine, aspartate and glutamate metabolism; Valine, leucine and isoleucine degradation; beta-Alanine metabolism
